Degradation of aromatic compounds - Streptomyces alboflavus
KEGG pathway salf01220
Organism: Streptomyces alboflavus (Prokaryotes > Bacteria > Actinomycetota > Streptomyces)
Projected from a reference pathway through KEGG orthologs, so not all of it need apply to this organism.
Class: Pathway map

Reactions:
Acetaldehyde => Acetyl-CoA. Acetaldehyde + CoA + NAD+ <=> Acetyl-CoA + NADH + H+ (R00228, EC 1.2.1.10). Catalysed by acetaldehyde dehydrogenase / alcohol dehydrogenase: adhE (SMD44_01841), adhE (SMD44_08162).
trans-Cinnamate => cis-3-(3-Carboxyethenyl)-3,5-cyclohexadiene-1,2-diol. trans-Cinnamate + Oxygen + NADH + H+ <=> cis-3-(3-Carboxyethenyl)-3,5-cyclohexadiene-1,2-diol + NAD+ (R06783, EC 1.14.12.19). Catalysed by 3-phenylpropionate/trans-cinnamate dioxygenase ferredoxin reductase component: SMD44_02312, SMD44_02743, hcaD (SMD44_07990); 3-phenylpropionate/trans-cinnamate dioxygenase ferredoxin component: hcaC (SMD44_01421), hcaC (SMD44_02077).
2-Oxo-2,3-dihydrofuran-5-acetate => 3-Oxoadipate. 2-Oxo-2,3-dihydrofuran-5-acetate + H2O <=> 3-Oxoadipate (R02991, EC 3.1.1.24). Catalysed by 3-oxoadipate enol-lactonase / 4-carboxymuconolactone decarboxylase: pcaL (SMD44_06950).
3,4-Dihydroxybenzoate => 3-Carboxy-cis,cis-muconate. 3,4-Dihydroxybenzoate + Oxygen <=> 3-Carboxy-cis,cis-muconate (R01631, EC 1.13.11.3). Catalysed by protocatechuate 3,4-dioxygenase, alpha subunit: pcaG (SMD44_07234); protocatechuate 3,4-dioxygenase, beta subunit: pcaH (SMD44_07235).
3-Carboxy-cis,cis-muconate => 2-Carboxy-2,5-dihydro-5-oxofuran-2-acetate. 2-Carboxy-2,5-dihydro-5-oxofuran-2-acetate <=> 3-Carboxy-cis,cis-muconate (R03307, EC 5.5.1.2). Catalysed by 3-carboxy-cis,cis-muconate cycloisomerase: pcaB (SMD44_07233).
2-Carboxy-2,5-dihydro-5-oxofuran-2-acetate => 2-Oxo-2,3-dihydrofuran-5-acetate. 2-Carboxy-2,5-dihydro-5-oxofuran-2-acetate <=> 2-Oxo-2,3-dihydrofuran-5-acetate + CO2 (R03470, EC 4.1.1.44). Catalysed by 3-oxoadipate enol-lactonase / 4-carboxymuconolactone decarboxylase: pcaL.
4-Hydroxybenzoate => 3,4-Dihydroxybenzoate. 4-Hydroxybenzoate + Oxygen + NADPH + H+ <=> 3,4-Dihydroxybenzoate + NADP+ + H2O (R01298, EC 1.14.13.2). Catalysed by p-hydroxybenzoate 3-monooxygenase: pobA (SMD44_03437), pobA (SMD44_04582), pobA (SMD44_08597).
Phenol => 4-Hydroxybenzoate. 4-Hydroxybenzoate <=> Phenol + CO2 (R01238, EC 4.1.1.61). Catalysed by flavin prenyltransferase: ubiX (SMD44_04997).
epsilon-Caprolactone => 6-Hydroxyhexanoic acid. epsilon-Caprolactone + H2O <=> 6-Hydroxyhexanoic acid (R03751, EC 3.1.1.17). Catalysed by gluconolactonase: SMD44_00348.
Adipate semialdehyde => Adipate. Adipate semialdehyde + NADP+ + H2O <=> Adipate + NADPH + H+ (R05099, EC 1.2.1.4). Catalysed by NADP-dependent aldehyde dehydrogenase: aldH (SMD44_02024).
3-Hydroxy-5,9,17-trioxo-4,5:9,10-disecoandrosta-1(10),2-dien-4-oate => 3-[(3aS,4S,7aS)-7a-Methyl-1,5-dioxo-octahydro-1H-inden-4-yl]propanoate. 3-Hydroxy-5,9,17-trioxo-4,5:9,10-disecoandrosta-1(10),2-dien-4-oate + H2O <=> 3-[(3aS,4S,7aS)-7a-Methyl-1,5-dioxo-octahydro-1H-inden-4-yl]propanoate + (2Z,4Z)-2-Hydroxyhexa-2,4-dienoate (R09883, EC 3.7.1.17). Catalysed by 4,5:9,10-diseco-3-hydroxy-5,9,17-trioxoandrosta-1(10),2-diene-4-oate hydrolase: hsaD (SMD44_02218).
Phenylpropanoate => cis-3-(Carboxy-ethyl)-3,5-cyclo-hexadiene-1,2-diol. Phenylpropanoate + Oxygen + NADH + H+ <=> cis-3-(Carboxy-ethyl)-3,5-cyclo-hexadiene-1,2-diol + NAD+ (R06782, EC 1.14.12.19). Catalysed by 3-phenylpropionate/trans-cinnamate dioxygenase ferredoxin reductase component: SMD44_02312, SMD44_02743, hcaD; 3-phenylpropionate/trans-cinnamate dioxygenase ferredoxin component: hcaC.
1-Hydroxymethylnaphthalene => 1-Naphthaldehyde. 1-Hydroxymethylnaphthalene + NAD+ <=> 1-Naphthaldehyde + NADH + H+ (R06917, EC 1.1.1.1). Catalysed by S-(hydroxymethyl)glutathione dehydrogenase / alcohol dehydrogenase: frmA (SMD44_01787), frmA (SMD44_02532); acetaldehyde dehydrogenase / alcohol dehydrogenase: adhE.
(2-Naphthyl)methanol => 2-Naphthaldehyde. (2-Naphthyl)methanol + NAD+ <=> 2-Naphthaldehyde + NADH + H+ (R06927, EC 1.1.1.1). Catalysed by S-(hydroxymethyl)glutathione dehydrogenase / alcohol dehydrogenase: frmA; acetaldehyde dehydrogenase / alcohol dehydrogenase: adhE.
